# Cardiolipin Biosynthesis CL(i-12:0/i-19:0/i-22:0/a-25:0) (SMP0053616, PW054524)

Organism: Homo sapiens
Category: Disease

## Description
Cardiolipin (CL) is an important component of the inner mitochondrial membrane where it constitutes about 20% of the total lipid composition. It is essential for the optimal function of numerous enzymes that are involved in mitochondrial energy metabolism. (Wikipedia) Cardiolipin biosynthesis occurs mainly in the mitochondria, but there also exists an alternative synthesis route for CDP-diacylglycerol that takes place in the endoplasmic reticulum. This second route may supplement this pathway. All membrane-localized enzymes are coloured dark green in the image. First, dihydroxyacetone phosphate (or glycerone phosphate) from glycolysis is used by the cytosolic enzyme glycerol-3-phosphate dehydrogenase [NAD(+)] to synthesize sn-glycerol 3-phosphate. Second, the mitochondrial outer membrane enzyme glycerol-3-phosphate acyltransferase esterifies an acyl-group to the sn-1 position of sn-glycerol 3-phosphate to form 1-acyl-sn-glycerol 3-phosphate (lysophosphatidic acid or LPA). Third, the enzyme 1-acyl-sn-glycerol-3-phosphate acyltransferase converts LPA into phosphatidic acid (PA or 1,2-diacyl-sn-glycerol 3-phosphate) by esterifying an acyl-group to the sn-2 position of the glycerol backbone. PA is then transferred to the inner mitochondrial membrane to continue cardiolipin synthesis. Fourth, magnesium-dependent phosphatidate cytidylyltransferase catalyzes the conversion of PA into CDP-diacylglycerol. Fifth, CDP-diacylglycerol--glycerol-3-phosphate 3-phosphatidyltransferase synthesizes phosphatidylglycerophosphate (PGP). Sixth, phosphatidylglycerophosphatase and protein-tyrosine phosphatase dephosphorylates PGP to form phosphatidylglycerol (PG). Last, cardiolipin synthase catalyzes the synthesis of cardiolipin by transferring a phosphatidyl group from a second CDP-diacylglycerol to PG. It requires a divalent metal cation cofactor. Newly synthesized cardiolipins undergo remodeling, a process carried out by the enzyme tafazzin. A mutated tafazzin gene disrupts this post-synthetic remodeling and causes Barth syndrome (BTHS), an X-linked human disease (PMID: 16973164). BTHS patients seem to lack acyl specificity and consequently, many potential cardiolipin species can exist (PMID: 16226238).

## Proteins
Phosphatidate cytidylyltransferase 2 (CDS2, O95674); Cardiolipin synthase (CRLS1, Q9UJA2); CDP-diacylglycerol--glycerol-3-phosphate 3-phosphatidyltransferase, mitochondrial (PGS1, Q32NB8); Glycerol-3-phosphate acyltransferase 1, mitochondrial (GPAM, Q9HCL2); Glycerol-3-phosphate dehydrogenase [NAD(+)], cytoplasmic (GPD1, P21695); Phosphatidylglycerophosphatase and protein-tyrosine phosphatase 1 (PTPMT1, Q8WUK0); 1-acyl-sn-glycerol-3-phosphate acyltransferase epsilon (AGPAT5, Q9NUQ2)

## Metabolites
CDP-DG(i-12:0/i-19:0); CDP-DG(i-22:0/a-25:0); CL(i-12:0/i-19:0/i-22:0/a-25:0); Coenzyme A; Cytidine monophosphate; Cytidine triphosphate; Dihydroxyacetone phosphate; Glycerol 3-phosphate; Hydrogen Ion; Isododecanoyl-CoA; Isononadecanoyl-CoA; LPA(i-12:0/0:0); NAD; NADH; PA(i-12:0/i-19:0); PG(i-12:0/i-19:0); PGP(i-12:0/i-19:0); Phosphate; Pyrophosphate; Water

## Steps
1. NADH + Dihydroxyacetone phosphate + Hydrogen Ion => NAD + Glycerol 3-phosphate; enzyme: Glycerol-3-phosphate dehydrogenase [NAD(+)], cytoplasmic (GPD1)
2. Isododecanoyl-CoA + Glycerol 3-phosphate => Coenzyme A + LPA(i-12:0/0:0); enzyme: Glycerol-3-phosphate acyltransferase 1, mitochondrial (GPAM)
3. LPA(i-12:0/0:0) + Isononadecanoyl-CoA => Coenzyme A + PA(i-12:0/i-19:0); enzyme: 1-acyl-sn-glycerol-3-phosphate acyltransferase epsilon (AGPAT5)
4. Cytidine triphosphate + PA(i-12:0/i-19:0) => CDP-DG(i-12:0/i-19:0) + Pyrophosphate; enzyme: Phosphatidate cytidylyltransferase 2 (CDS2); EC 2.7.7.41
5. CDP-DG(i-12:0/i-19:0) + Glycerol 3-phosphate => Cytidine monophosphate + PGP(i-12:0/i-19:0); enzyme: CDP-diacylglycerol--glycerol-3-phosphate 3-phosphatidyltransferase, mitochondrial (PGS1); EC 2.7.8.5
6. Water + PGP(i-12:0/i-19:0) => PG(i-12:0/i-19:0) + Phosphate; enzyme: Phosphatidylglycerophosphatase and protein-tyrosine phosphatase 1 (PTPMT1)
7. PG(i-12:0/i-19:0) + CDP-DG(i-22:0/a-25:0) => Cytidine monophosphate + CL(i-12:0/i-19:0/i-22:0/a-25:0); enzyme: Cardiolipin synthase (CRLS1)

## Linked pathways
Glycolysis via Dihydroxyacetone phosphate

## References
PMID 16678169, PMID 21173190, PMID 22409430, PMID 18238778, PMID 16460752, PMID 24549054, PMID 7772607, PMID 14702039, PMID 17974005